Metabolite Repair in an organism or community that the file does not name
Subsystem of P2_E7 (Mvgnu/glyclact), a genome-scale metabolic model of an organism or community that the file does not name. It holds 8 reactions and 2 genes.
The model file names no subsystems; reactions are grouped by the subsystem or pathway that their identifiers have in BiGG, VMH, KEGG or MetaCyc, so a group may be only a fragment of its pathway.

- H2O + Nicotinamide adenine dinucleotide - reduced -> (R)-NADHX in the cytosol. NADH hydratase, encoded by HLNFMLOO_00464 (can also be spontaneous).
- Adenosine 5'-(3-{5-[(2S)-5-carbamoyl-2-hydroxy-3,4-dihydropyridin-1-yl]-5-deoxy-?-D-ribofuranosyl} dihydrogen diphosphate) <-> (R)-NADHX in the cytosol. NADHX epimerase, encoded by HLNFMLOO_04203.
- H2O + Nicotinamide adenine dinucleotide - reduced -> Adenosine 5'-(3-{5-[(2S)-5-carbamoyl-2-hydroxy-3,4-dihydropyridin-1-yl]-5-deoxy-?-D-ribofuranosyl} dihydrogen diphosphate) in the cytosol. NADH hydratase, encoded by HLNFMLOO_00464 (can also be spontaneous).
- ADP + Adenosine 5'-(3-{5-[(2S)-5-carbamoyl-2-hydroxy-3,4-dihydropyridin-1-yl]-5-deoxy-?-D-ribofuranosyl} dihydrogen diphosphate) -> AMP + H+ + Nicotinamide adenine dinucleotide - reduced + Phosphate in the cytosol. NADHX dehydratase, encoded by HLNFMLOO_04203.
- H2O + Nicotinamide adenine dinucleotide phosphate - reduced -> (R)-NADPHX in the cytosol. NADPH hydratase, encoded by HLNFMLOO_00464 (can also be spontaneous).
- (R)-NADPHX <-> (S)-NADPHX in the cytosol. NADPHX epimerase, encoded by HLNFMLOO_04203.
- ADP + (S)-NADPHX -> AMP + H+ + Nicotinamide adenine dinucleotide phosphate - reduced + Phosphate in the cytosol. NADPHX dehydratase, encoded by HLNFMLOO_04203.
- H2O + Nicotinamide adenine dinucleotide phosphate - reduced -> (S)-NADPHX in the cytosol. NADPH hydratase, encoded by HLNFMLOO_00464 (can also be spontaneous).

Genes: HLNFMLOO_00464, HLNFMLOO_04203